Glycerolipid metabolism in Fusobacterium polymorphum
Subsystem of 76857.9 (emmamglass/Bacterial_Pathogens_GENRE_Database), a genome-scale metabolic model of Fusobacterium polymorphum. It holds 7 reactions and 7 genes.
The model file names no subsystems; reactions are grouped by the subsystem or pathway that their identifiers have in BiGG, VMH, KEGG or MetaCyc, so a group may be only a fragment of its pathway.
Gene identifiers with a prefix, such as fhw:RN87_05310, appear to be sequence matches in KEGG and can belong to other species.

- H2O + NAD + D-Glyceraldehyde → Glycerate + NADH + 2 H+ in the cytosol. D-Glyceraldehyde:Nad+ Oxidoreductase (EC 1.2.1.3), encoded by fhw:RN87_05310.
- 1,2-Diacyl-sn-glycerol + ATP ⇌ 1,2-diacyl-sn-glycerol 3-phosphate + ADP + H+ in the cytosol. ATP:1,2-diacylglycerol 3-phosphotransferase (EC 2.7.1.107), encoded by apr:Apre_0330.
- H2O + 1,2-Diacyl-sn-glycerol ⇌ Carboxylic acid + H+ + Glyceride in the cytosol. Diacylglycerol Acylhydrolase (EC 3.1.1.3, 3.1.1.79), encoded by fnc:HMPREF0946_00040.
- Glyceride + H2O ⇌ Glycerol + Carboxylic acid + H+ in the cytosol. Monoacylglycerol Acylhydrolase (EC 3.1.1.23, 3.1.1.79), encoded by lst:LSS_18828.
- ATP + Glycerol ⇌ ADP + H+ + Glycerol-3-phosphate in the cytosol. ATP:glycerol 3-phosphotransferase (EC 2.7.1.30), encoded by fnu:FN1839.
- Acyl-CoA + H+ + Glycerol-3-phosphate ⇌ 1-Acyl-sn-glycerol 3-phosphate + CoA in the cytosol. acyl-CoA:sn-glycerol-3-phosphate 1-O-acyltransferase (EC 2.3.1.15), encoded by fnu:FN0147 or fhw:RN87_05665.
- Triglyceride + H2O ⇌ 1,2-Diacyl-sn-glycerol + H+ + Fatty acid in the cytosol. Triacylglycerol acylhydrolase (EC 3.1.1.3), encoded by fnc:HMPREF0946_00040.

Genes: fnu:FN0147, fhw:RN87_05665, fhw:RN87_05310, lst:LSS_18828, apr:Apre_0330, fnu:FN1839, fnc:HMPREF0946_00040